Phosphatidylcholine Biosynthesis PC(20:3(8Z,11Z,14Z)/20:2(11Z,14Z)) (PW168224)

Organism: Rattus norvegicus
Category: Metabolic
Propagated by homology from PW015564

Description:
Phosphatidylcholines (PC) are a class of phospholipids that incorporate a phosphocholine headgroup into a diacylglycerol backbone. They are the most abundant phospholipid in eukaryotic cell membranes and has both structural and signalling roles. In eukaryotes, there exist two phosphatidylcholine biosynthesis pathways: the Kennedy pathway and the methylation pathway. The Kennedy pathway begins with the direct phosphorylation of free choline into phosphocholine followed by conversion into CDP-choline and subsequently phosphatidylcholine. It is the major synthesis route in animals. The methylation pathway involves the 3 successive methylations of phosphatidylethanolamine to form phosphatidylcholine. The first reaction of the Kennedy pathway involves the cytosol-localized enzyme choline/ethanolamine kinase catalyzing the conversion of choline into phosphocholine. Second, choline-phosphate cytidylyltransferase, localized to the endoplasmic reticulum membrane, catalyzes the conversion of phosphocholine to CDP-choline. Last, choline/ethanolaminephosphotransferase catalyzes phosphatidylcholine biosynthesis from CDP-choline. It requires either magnesium or manganese ions as cofactors. A parallel Kennedy pathway forms phosphatidylethanolamine from ethanolamine - the only difference being a different enzyme, ethanolamine-phosphate cytidylyltransferase, catalyzing the second step. Phosphatidylethanolamine is also synthesized from phosphatidylserine in the mitochondrial membrane by phosphatidylserine decarboxylase. Phosphatidylethanolamine funnels into the methylation pathway in which phosphatidylethanolamine N-methyltransferase (PEMT) then catalyzes three sequential N-methylation steps to convert phosphatidylethanolamine to phosphatidylcholine. PEMT uses S-adenosyl-L-methionine as a methyl donor.

Reactions among these elements:
1. Ethanolamine + Adenosine triphosphate => O-Phosphoethanolamine + Adenosine diphosphate + Hydrogen Ion; catalysed by Choline/ethanolamine kinase (Chka)
2. Cytidine triphosphate + O-Phosphoethanolamine => Pyrophosphate + CDP-ethanolamine; catalysed by Ethanolamine-phosphate cytidylyltransferase (Pcyt2)
3. CDP-ethanolamine + DG(20:3(8Z,11Z,14Z)/20:2(11Z,14Z)/0:0) => Cytidine monophosphate + PE(20:3(8Z,11Z,14Z)/20:2(11Z,14Z)); catalysed by Choline/ethanolaminephosphotransferase
4. S-Adenosylmethionine + PE(20:3(8Z,11Z,14Z)/20:2(11Z,14Z)) => S-Adenosylhomocysteine + PE-NMe(20:3(8Z,11Z,14Z)/20:2(11Z,14Z)); catalysed by Phosphatidylethanolamine N-methyltransferase
5. PE-NMe(20:3(8Z,11Z,14Z)/20:2(11Z,14Z)) + S-Adenosylmethionine => PE-NMe2(20:3(8Z,11Z,14Z)/20:2(11Z,14Z)) + S-Adenosylhomocysteine; catalysed by Phosphatidylethanolamine N-methyltransferase
6. S-Adenosylmethionine + PE-NMe2(20:3(8Z,11Z,14Z)/20:2(11Z,14Z)) => S-Adenosylhomocysteine + PC(20:3(8Z,11Z,14Z)/20:2(11Z,14Z)); catalysed by Phosphatidylethanolamine N-methyltransferase
7. Choline + Adenosine triphosphate => Phosphorylcholine + Adenosine diphosphate; catalysed by Choline/ethanolamine kinase (Chka)
8. Phosphorylcholine + Cytidine triphosphate + Hydrogen Ion => CDP-Choline + Pyrophosphate; catalysed by Choline-phosphate cytidylyltransferase (Pcyt1a)
9. CDP-Choline + DG(20:3(8Z,11Z,14Z)/20:2(11Z,14Z)/0:0) => Cytidine monophosphate + Hydrogen Ion + PC(20:3(8Z,11Z,14Z)/20:2(11Z,14Z)); catalysed by Choline/ethanolaminephosphotransferase
10. Phosphorylcholine => CDP-Choline; catalysed by Choline-phosphate cytidylyltransferase A (Pcyt2)
11. PS(20:3(8Z,11Z,14Z)/20:2(11Z,14Z)) => PE(20:3(8Z,11Z,14Z)/20:2(11Z,14Z)) + Carbon dioxide; catalysed by Phosphatidylserine decarboxylase

Proteins:
Ethanolamine-phosphate cytidylyltransferase (Pcyt2, Q6AZ30); Ethanolamine-phosphate cytidylyltransferase (Pcyt2, O88637); Phosphatidylethanolamine N-methyltransferase (Pemt, Q08388); Phosphatidylethanolamine N-methyltransferase (Pemt, Q5BK89); Choline-phosphate cytidylyltransferase; Choline/ethanolamine kinase; Choline/EthanolaminePhosphoTransferase

Genes in the diagram:
Pcyt1b, Etnk2, Selenoi, Pisd

Metabolites:
Adenosine diphosphate; Adenosine triphosphate; Carbon dioxide; CDP-Choline; CDP-ethanolamine; Choline; Cytidine monophosphate; Cytidine triphosphate; DG(20:3(8Z,11Z,14Z)/20:2(11Z,14Z)/0:0); Ethanolamine; Hydrogen Ion; O-Phosphoethanolamine; PC(20:3(8Z,11Z,14Z)/20:2(11Z,14Z)); PE(20:3(8Z,11Z,14Z)/20:2(11Z,14Z)); PE-NMe(20:3(8Z,11Z,14Z)/20:2(11Z,14Z)); PE-NMe2(20:3(8Z,11Z,14Z)/20:2(11Z,14Z)); Phosphorylcholine; PS(20:3(8Z,11Z,14Z)/20:2(11Z,14Z)); Pyrophosphate; S-Adenosylhomocysteine; S-Adenosylmethionine